One subsystem of Gut microbiome atlas model msp_1403, a genome-scale metabolic model of Blautia sp. 2789STDY5834862 (metagenomic species pangenome msp_1403): 3 reactions.
The model file names no subsystems; reactions are grouped by the subsystem or pathway that their identifiers have in BiGG, VMH, KEGG or MetaCyc, so a group may be only a fragment of its pathway.

1. L-Valine:pyruvate aminotransferase, EC 2.6.1.66
   Pyruvate + L-Valine <-> L-Alanine + 3-Methyl-2-oxobutanoate  (cytosol)

2. 3-Carboxy-3-hydroxy-4-methylpentanoate 3-methyl-2-oxobutanoate-lyase, EC 2.3.3.13, 4.1.3.12
   H2O + Acetyl-CoA + 3-Methyl-2-oxobutanoate -> CoA + H+ + 2-Isopropylmalate  (cytosol)

3. 2-aceto-2-hydroxybutanoate synthase, EC 4.1.3.18
   Pyruvate + H+ + 2-Oxobutyrate -> CO2 + 2-Aceto-2-hydroxybutanoate  (cytosol)

Subsystem: Valine, leucine and isoleucine biosynthesis